One subsystem of Lactococcus lactis subsp. lactis Il1403 SEED model (ModelSEED/ProjectNotebooks), a genome-scale metabolic model of Lactococcus lactis subsp. lactis Il1403: 4 reactions and 6 genes.

1. Lactose galactohydrolase, EC 3.2.1.108
   H2O + LACT <-> D-Glucose + Galactose  (cytosol)
   Genes: peg.2033

2. alpha-D-Glucose 1-epimerase, EC 5.1.3.3
   D-Glucose <-> beta-D-Glucose  (cytosol)
   Genes: (peg.1548) or (peg.2038)

3. ATP:D-galactose 1-phosphotransferase, EC 2.7.1.6
   ATP + Galactose <-> ADP + D-Galactose 1-phosphate  (cytosol)
   Genes: peg.2037

4. UTP:alpha-D-hexose-1-phosphate uridylyltransferase, EC 2.7.7.10
   UTP + D-Galactose 1-phosphate <-> PPi + UDP-galactose  (cytosol)
   Genes: (peg.2036) or (peg.856)

Subsystem: Lactose and Galactose Uptake and Utilization